Pathway: Pyrimidine metabolism - Rippkaea orientalis PCC 8802
KEGG pathway cyh00240
Organism: Rippkaea orientalis PCC 8802 (Prokaryotes > Bacteria > Cyanobacteriota > Rippkaea)
The steps and any description are KEGG's general ones. This genome's genes are matched to them by orthology.
Class: Metabolism > Nucleotide metabolism

Pyrimidine deoxyribonucleotide biosynthesis, UDP => dTTP (module M00938, complete in this genome)
1. UDP => dUDP. dUDP + Thioredoxin disulfide + H2O <=> Thioredoxin + UDP (R02018, EC 1.17.4.1). Catalysed by ribonucleoside-diphosphate reductase alpha chain: Cyan8802_4359; ribonucleoside-diphosphate reductase beta chain: Cyan8802_4366.
2. dUDP <=> dUTP. ATP + dUDP <=> ADP + dUTP (R02331, EC 2.7.4.6). Catalysed by nucleoside-diphosphate kinase: Cyan8802_2250.
3. dUTP => dUMP. dUTP + H2O <=> dUMP + Diphosphate (R02100, EC 3.6.1.23). Catalysed by dUTP diphosphatase: Cyan8802_1274.
4. dUMP => dTMP. dUMP + 5,10-Methylenetetrahydrofolate <=> Dihydrofolate + dTMP (R02101, EC 2.1.1.45). Catalysed by thymidylate synthase: Cyan8802_1276.
5. dTMP => dTDP. ATP + dTMP <=> ADP + dTDP (R02094, EC 2.7.4.9). Catalysed by dTMP kinase: Cyan8802_1281.
6. dTDP <=> dTTP. ATP + dTDP <=> ADP + dTTP (R02093, EC 2.7.4.6). Catalysed by nucleoside-diphosphate kinase: Cyan8802_2250.

Pyrimidine ribonucleotide biosynthesis, UMP => UDP/UTP,CDP/CTP (module M00052, complete in this genome)
1. UMP <=> UDP. ATP + UMP <=> ADP + UDP (R00158, EC 2.7.4.22). Catalysed by uridylate kinase: Cyan8802_3547.
2. UDP <=> UTP. ATP + UDP <=> ADP + UTP (R00156, EC 2.7.4.6). Catalysed by nucleoside-diphosphate kinase: Cyan8802_2250.
3. UTP => CTP. ATP + UTP + Ammonia <=> ADP + Orthophosphate + CTP (R00571, EC 6.3.4.2). Catalysed by CTP synthase: Cyan8802_0563. Alternatively: ATP + UTP + L-Glutamine + H2O <=> ADP + Orthophosphate + CTP + L-Glutamate (R00573, EC 6.3.4.2). Catalysed by CTP synthase: Cyan8802_0563.
4. CTP <=> CDP. ATP + CDP <=> ADP + CTP (R00570, EC 2.7.4.6). Catalysed by nucleoside-diphosphate kinase: Cyan8802_2250.

Deoxyribonucleotide biosynthesis, ADP/GDP/CDP/UDP => dATP/dGTP/dCTP/dUTP (module M00053, complete in this genome)
1. ADP => dADP. dADP + Thioredoxin disulfide + H2O <=> Thioredoxin + ADP (R02017, EC 1.17.4.1). Catalysed by ribonucleoside-diphosphate reductase alpha chain: Cyan8802_4359; ribonucleoside-diphosphate reductase beta chain: Cyan8802_4366.
2. dADP => dATP. ATP + dADP <=> ADP + dATP (R01137, EC 2.7.4.6). Catalysed by nucleoside-diphosphate kinase: Cyan8802_2250.
3. New starting compound: GDP => dGDP. dGDP + Thioredoxin disulfide + H2O <=> GDP + Thioredoxin (R02019, EC 1.17.4.1). Catalysed by ribonucleoside-diphosphate reductase alpha chain: Cyan8802_4359; ribonucleoside-diphosphate reductase beta chain: Cyan8802_4366.
4. dGDP => dGTP. ATP + dGDP <=> ADP + dGTP (R01857, EC 2.7.4.6). Catalysed by nucleoside-diphosphate kinase: Cyan8802_2250.
5. New starting compound: CDP => dCDP. dCDP + Thioredoxin disulfide + H2O <=> Thioredoxin + CDP (R02024, EC 1.17.4.1). Catalysed by ribonucleoside-diphosphate reductase alpha chain: Cyan8802_4359; ribonucleoside-diphosphate reductase beta chain: Cyan8802_4366.
6. dCDP <=> dCTP. ATP + dCDP <=> ADP + dCTP (R02326, EC 2.7.4.6). Catalysed by nucleoside-diphosphate kinase: Cyan8802_2250.
7. New starting compound: UDP => dUDP. Reaction R02018 (Cyan8802_4359, Cyan8802_4366), as in step 1 of module M00938.
8. dUDP <=> dUTP. Reaction R02331 (Cyan8802_2250), as in step 2 of module M00938.

De novo pyrimidine biosynthesis, glutamine (+ PRPP) => UMP (module M00051, partly present)
1. L-Glutamine => Carbamoyl phosphate. 2 ATP + L-Glutamine + HCO3- + H2O <=> 2 ADP + Orthophosphate + L-Glutamate + Carbamoyl phosphate (R00575, EC 6.3.5.5). Catalysed by carbamoyl-phosphate synthase large subunit: Cyan8802_0645; carbamoyl-phosphate synthase small subunit: Cyan8802_0390.
2. Carbamoyl phosphate => N-Carbamoyl-L-aspartate. Carbamoyl phosphate + L-Aspartate <=> Orthophosphate + N-Carbamoyl-L-aspartate (R01397, EC 2.1.3.2). Catalysed by aspartate carbamoyltransferase catalytic subunit: Cyan8802_2958.
3. N-Carbamoyl-L-aspartate <=> (S)-Dihydroorotate. (S)-Dihydroorotate + H2O <=> N-Carbamoyl-L-aspartate (R01993, EC 3.5.2.3). Catalysed by dihydroorotase: Cyan8802_4483, Cyan8802_2264.
4. (S)-Dihydroorotate <=> Orotate. (S)-Dihydroorotate + Fumarate <=> Orotate + Succinate (R01867, EC 1.3.98.1). Catalysed by dihydroorotate dehydrogenase (fumarate): Cyan8802_0185. Alternatively: (S)-Dihydroorotate + Quinone <=> Orotate + Hydroquinone (R01868, EC 1.3.5.2). Catalysed by dihydroorotate dehydrogenase: Cyan8802_1896.
5. Orotate + 5-Phospho-alpha-D-ribose 1-diphosphate <=> Orotidine 5'-phosphate. Orotidine 5'-phosphate + Diphosphate <=> Orotate + 5-Phospho-alpha-D-ribose 1-diphosphate (R01870, EC 2.4.2.10). Catalysed by orotate phosphoribosyltransferase: Cyan8802_2541; uridine monophosphate synthetase: Cyan8802_2347.
6. Orotidine 5'-phosphate => UMP. Orotidine 5'-phosphate <=> UMP + CO2 (R00965, EC 4.1.1.23). Catalysed by orotidine-5'-phosphate decarboxylase: Cyan8802_3960; uridine monophosphate synthetase: Cyan8802_2347.

Further reactions
- Uracil => UMP. UMP + Diphosphate <=> Uracil + 5-Phospho-alpha-D-ribose 1-diphosphate (R00966, EC 2.4.2.9). Catalysed by uracil phosphoribosyltransferase: Cyan8802_0913; pyrimidine operon attenuation protein / uracil phosphoribosyltransferase: Cyan8802_0842.
- UMP => Uridine. UMP + H2O <=> Uridine + Orthophosphate (R00963, EC 3.1.3.5). Catalysed by 5'/3'-nucleotidase: Cyan8802_2475, Cyan8802_2176; 5'-nucleotidase / UDP-sugar diphosphatase: Cyan8802_0854.
- Uridine => UMP. ATP + Uridine <=> ADP + UMP (R00964, EC 2.7.1.48). Catalysed by uridine kinase: Cyan8802_0478.
- Uridine => UMP. UTP + Uridine <=> UDP + UMP (R00967). Catalysed by uridine kinase: Cyan8802_0478.
- Uridine => UMP. GTP + Uridine <=> GDP + UMP (R00968, EC 2.7.1.48). Catalysed by uridine kinase: Cyan8802_0478.
- Uridine => UMP. ITP + Uridine <=> IDP + UMP (R00970). Catalysed by uridine kinase: Cyan8802_0478.
- Uridine => UMP. dGTP + Uridine <=> dGDP + UMP (R01880). Catalysed by uridine kinase: Cyan8802_0478.
- Uridine => UMP. dTTP + Uridine <=> dTDP + UMP (R02097). Catalysed by uridine kinase: Cyan8802_0478.
- Uridine => UMP. dCTP + Uridine <=> dCDP + UMP (R02327). Catalysed by uridine kinase: Cyan8802_0478.
- Uridine => UMP. dUTP + Uridine <=> dUDP + UMP (R02332). Catalysed by uridine kinase: Cyan8802_0478.
- dUMP => dUDP. ATP + dUMP <=> ADP + dUDP (R02098, EC 2.7.4.9). Catalysed by dTMP kinase: Cyan8802_1281.
- dUMP => Deoxyuridine. dUMP + H2O <=> Deoxyuridine + Orthophosphate (R02102, EC 3.1.3.5). Catalysed by 5'/3'-nucleotidase: Cyan8802_2475, Cyan8802_2176; 5'-nucleotidase / UDP-sugar diphosphatase: Cyan8802_0854.
- dTMP => Thymidine. dTMP + H2O <=> Thymidine + Orthophosphate (R01569, EC 3.1.3.5). Catalysed by 5'/3'-nucleotidase: Cyan8802_2475, Cyan8802_2176; 5'-nucleotidase / UDP-sugar diphosphatase: Cyan8802_0854.
- dTTP => dTMP. dTTP + H2O <=> dTMP + Diphosphate (R11323, EC 3.6.1.-). Catalysed by nucleoside triphosphate pyrophosphatase: Cyan8802_3574.
- UTP => UMP. UTP + H2O <=> UMP + Diphosphate (R00662, EC 3.6.1.-). Catalysed by nucleoside triphosphate pyrophosphatase: Cyan8802_3574.
- CTP => CMP. CTP + H2O <=> CMP + Diphosphate (R00515, EC 3.6.1.-). Catalysed by nucleoside triphosphate pyrophosphatase: Cyan8802_3574.
- Cytosine => Uracil. Cytosine + H2O <=> Uracil + Ammonia (R00974, EC 3.5.4.1). Catalysed by cytosine/creatinine deaminase: Cyan8802_1979; cytosine/creatinine deaminase: Cyan8802_0498.
- Cytidine => CMP. ATP + Cytidine <=> ADP + CMP (R00513, EC 2.7.1.48). Catalysed by uridine kinase: Cyan8802_0478.
- CMP => Cytidine. CMP + H2O <=> Cytidine + Orthophosphate (R00511, EC 3.1.3.5). Catalysed by 5'/3'-nucleotidase: Cyan8802_2475, Cyan8802_2176; 5'-nucleotidase / UDP-sugar diphosphatase: Cyan8802_0854.
- Cytidine => CMP. UTP + Cytidine <=> UDP + CMP (R00516). Catalysed by uridine kinase: Cyan8802_0478.
- CMP <=> CDP. ATP + CMP <=> ADP + CDP (R00512, EC 2.7.4.25). Catalysed by pantoate ligase / CMP/dCMP kinase: Cyan8802_1109.
- dCMP => dUMP. dCMP + H2O <=> dUMP + Ammonia (R01663, EC 3.5.4.12). Catalysed by dCMP deaminase: Cyan8802_1272.
- dCMP => Deoxycytidine. dCMP + H2O <=> Deoxycytidine + Orthophosphate (R01664, EC 3.1.3.5). Catalysed by 5'/3'-nucleotidase: Cyan8802_2475, Cyan8802_2176; 5'-nucleotidase / UDP-sugar diphosphatase: Cyan8802_0854.
- dCMP <=> dCDP. ATP + dCMP <=> ADP + dCDP (R01665, EC 2.7.4.25). Catalysed by pantoate ligase / CMP/dCMP kinase: Cyan8802_1109.
- 2'-Deoxy-5-hydroxymethylcytidine-5'-diphosphate => 2'-Deoxy-5-hydroxymethylcytidine-5'-triphosphate. 2'-Deoxy-5-hydroxymethylcytidine-5'-diphosphate + ATP <=> 2'-Deoxy-5-hydroxymethylcytidine-5'-triphosphate + ADP (R00139, EC 2.7.4.6). Catalysed by nucleoside-diphosphate kinase: Cyan8802_2250.
- dCTP => dUTP. dCTP + H2O <=> dUTP + Ammonia (R02325, EC 3.5.4.13). Catalysed by dCTP deaminase: Cyan8802_1273.
- Cytidine => CMP. GTP + Cytidine <=> GDP + CMP (R00517, EC 2.7.1.48). Catalysed by uridine kinase: Cyan8802_0478.
- Cytidine => CMP. dATP + Cytidine <=> dADP + CMP (R01548). Catalysed by uridine kinase: Cyan8802_0478.
- Cytidine => CMP. dGTP + Cytidine <=> dGDP + CMP (R02091). Catalysed by uridine kinase: Cyan8802_0478.
- Cytidine => CMP. dCTP + Cytidine <=> dCDP + CMP (R02371). Catalysed by uridine kinase: Cyan8802_0478.
- Cytidine => CMP. dUTP + Cytidine <=> dUDP + CMP (R02372). Catalysed by uridine kinase: Cyan8802_0478.
- 5-Methylcytosine => Thymine. 5-Methylcytosine + H2O <=> Thymine + Ammonia (R01411, EC 3.5.4.1). Catalysed by cytosine/creatinine deaminase: Cyan8802_1979; cytosine/creatinine deaminase: Cyan8802_0498.
- 3'-UMP => Uridine. 3'-UMP + H2O <=> Uridine + Orthophosphate (R01877, EC 3.1.3.6). Catalysed by 5'/3'-nucleotidase: Cyan8802_2475, Cyan8802_2176.
- 3'-CMP => Cytidine. 3'-CMP + H2O <=> Cytidine + Orthophosphate (R02370, EC 3.1.3.6). Catalysed by 5'/3'-nucleotidase: Cyan8802_2475, Cyan8802_2176.

Compounds on the reference map, across all species
UDP; DNA; RNA; CMP; CTP; L-Glutamine; UTP; Urea; beta-Alanine; UMP; Uracil; CDP; 5-Phospho-alpha-D-ribose 1-diphosphate; Carbamoyl phosphate; Thymine; Thymidine; 3-Oxopropanoate; dCMP; Orotate; Uridine; (S)-Dihydroorotate; dTDP; dTMP; dUMP; Cytosine; Malonate; 5,6-Dihydrouracil; N-Carbamoyl-L-aspartate; dCTP; dTTP; dUTP; Cytidine; Deoxyuridine; 2-Deoxy-D-ribose 1-phosphate; dCDP; Barbiturate; Deoxycytidine; 3',5'-Cyclic CMP; 3-Hydroxypropanoate; Orotidine 5'-phosphate; Pseudouridine 5'-phosphate; (R)-3-Amino-2-methylpropanoate; dUDP; 3'-UMP; Carbamate; Pseudouridine; Methylmalonate; 2',3'-Cyclic CMP; 2',3'-Cyclic UMP; 5-Methylcytosine; 3-Ureidopropionate; 5-Hydroxymethyldeoxycytidylate; 5-Methylbarbiturate; 3'-CMP; P1,P4-Bis(5'-uridyl) tetraphosphate; 2'-Deoxy-5-hydroxymethylcytidine-5'-diphosphate; 2'-Deoxy-5-hydroxymethylcytidine-5'-triphosphate; 3-Oxo-3-ureidopropanoate; (Z)-3-Ureidoacrylate peracid; (Z)-3-Peroxyaminoacrylate; Aminoacrylate; Ureidoacrylate; 3-Oxo-3-ureidoisobutyrate; (R)-5,6-Dihydrothymine; (R)-3-Ureidoisobutyrate; 3',5'-Cyclic UMP

Modules complete in this genome
- Pyrimidine ribonucleotide biosynthesis, UMP => UDP/UTP,CDP/CTP (M00052)
- Deoxyribonucleotide biosynthesis, ADP/GDP/CDP/UDP => dATP/dGTP/dCTP/dUTP (M00053)
- Pyrimidine deoxyribonucleotide biosynthesis, UDP => dTTP (M00938)

Related pathways
- Pentose phosphate pathway; Arginine biosynthesis; Alanine, aspartate and glutamate metabolism; Valine, leucine and isoleucine degradation; beta-Alanine metabolism
